ecoli_k12_genome (kshitijtandon/fisabio-gapseq-workshop): hypotaurine degradation
Organism: an organism or community that the file does not name
24 reactions and 9 genes.

1. 2,5-dioxopentanoate:NADP+ 5-oxidoreductase, EC 1.2.1.3, 1.1.1.70
   H2O + NADP + 2,5-Dioxopentanoate ⇌ 2 H+ + NADPH + 2-Oxoglutarate  (cytosol)
   Genes: NP_414846.1 or NP_415816.1 or NP_415903.4 or NP_415933.1 or NP_415961.1 or NP_416042.2 or NP_416260.1 or NP_417147.1 or NP_418045.4
   KEGG R00264; MetaNetX MNXR106443

2. Acetaldehyde:NAD+ oxidoreductase, EC 1.2.1.5
   H2O + NAD + Acetaldehyde → 2 H+ + NADH + Acetate  (cytosol)
   Genes: NP_414846.1 or NP_415816.1 or NP_415903.4 or NP_415933.1 or NP_415961.1 or NP_416042.2 or NP_417147.1 or NP_418045.4
   KEGG R00710; MetaNetX MNXR95749

3. 3-aminopropanal:NAD+ oxidoreductase, EC 1.2.1.5
   2 H+ + NADH + beta-Alanine ⇌ H2O + NAD + 3-Aminopropanal  (cytosol)
   Genes: NP_414846.1 or NP_415816.1 or NP_415903.4 or NP_415933.1 or NP_415961.1 or NP_416042.2 or NP_417147.1 or NP_418045.4
   KEGG R00904; MetaNetX MNXR95748

4. D-Glyceraldehyde:NAD+ oxidoreductase, EC 1.2.1.3, 1.1.1.70
   H2O + NAD + D-Glyceraldehyde → 2 H+ + NADH + Glycerate  (cytosol)
   Genes: NP_414846.1 or NP_415816.1 or NP_415903.4 or NP_415933.1 or NP_415961.1 or NP_416042.2 or NP_417147.1 or NP_418045.4
   KEGG R01752; MetaNetX MNXR100310

5. 4-Aminobutyraldehyde:NAD+ oxidoreductase, EC 1.2.1.3, 1.1.1.70
   H2O + NADP + 4-Aminobutanal → 2 H+ + NADPH + GABA  (cytosol)
   Genes: NP_414846.1 or NP_415816.1 or NP_415903.4 or NP_415933.1 or NP_415961.1 or NP_416042.2 or NP_417147.1 or NP_418045.4
   KEGG R01986; MetaNetX MNXR94991

6. 4-aminobutanal:NAD+ 1-oxidoreductase, EC 1.2.1.19, 1.5.1.35
   H2O + NAD + 4-Aminobutanal → 2 H+ + NADH + GABA  (cytosol)
   Genes: NP_414846.1 or NP_415816.1 or NP_415903.4 or NP_415933.1 or NP_415961.1 or NP_416042.2 or NP_417147.1 or NP_418045.4
   KEGG R02549; MetaNetX MNXR95191

7. Indole-3-acetaldehyde:NAD+ oxidoreductase, EC 1.2.1.3, 1.1.1.70
   H2O + NAD + Indoleacetaldehyde ⇌ 2 H+ + NADH + Indoleacetate  (cytosol)
   Genes: NP_414846.1 or NP_415816.1 or NP_415903.4 or NP_415933.1 or NP_415961.1 or NP_416042.2 or NP_417147.1 or NP_418045.4
   KEGG R02678; MetaNetX MNXR95744

8. 2-Propyn-1-al:NAD+ oxidoreductase, EC 1.2.1.3, 1.1.1.70
   H2O + NAD + 2-Propyn-1-al ⇌ 2 H+ + NADH + Propynoate  (cytosol)
   Genes: NP_414846.1 or NP_415816.1 or NP_415903.4 or NP_415933.1 or NP_415961.1 or NP_416042.2 or NP_417147.1 or NP_418045.4
   KEGG R02940; MetaNetX MNXR107839

9. D-Glucuronolactone:NAD+ oxidoreductase, EC 1.2.1.3, 1.1.1.70
   2 H2O + NAD + Glucurone → 3 H+ + NADH + D-Glucarate  (cytosol)
   Genes: NP_414846.1 or NP_415816.1 or NP_415903.4 or NP_415933.1 or NP_415961.1 or NP_416042.2 or NP_417147.1 or NP_418045.4
   KEGG R02957; MetaNetX MNXR95753

10. 4-Trimethylammoniobutanal:NAD+ 1-oxidoreductase, EC 1.2.1.3, 1.1.1.70
   H2O + NAD + 4-Trimethylammoniobutanal ⇌ 2 H+ + NADH + gamma-butyrobetaine  (cytosol)
   Genes: NP_414846.1 or NP_415816.1 or NP_415903.4 or NP_415933.1 or NP_415961.1 or NP_416042.2 or NP_417147.1 or NP_418045.4
   KEGG R03283; MetaNetX MNXR108074

11. 3,4-Dihydroxyphenylacetaldehyde:NAD+ oxidoreductase, EC 1.2.1.5
   H2O + NAD + Protocatechuatealdehyde ⇌ 2 H+ + NADH + Homoprotocatechuate  (cytosol)
   Genes: NP_414846.1 or NP_415816.1 or NP_415903.4 or NP_415933.1 or NP_415961.1 or NP_416042.2 or NP_417147.1 or NP_418045.4
   KEGG R03300; MetaNetX MNXR94831

12. (S)-Methylmalonate semialdehyde:NAD+ oxidoreductase, EC 1.2.1.3, 1.1.1.70
   H2O + NAD + 3-Oxo-2-methylpropanoate ⇌ 2 H+ + NADH + Methylmalonate  (cytosol)
   Genes: NP_414846.1 or NP_415816.1 or NP_415903.4 or NP_415933.1 or NP_415961.1 or NP_416042.2 or NP_417147.1 or NP_418045.4

13. Imidazole acetaldehyde:NAD+ oxidoreductase, EC 1.2.1.3, 1.1.1.70
   H2O + NAD + Imidazole acetaldehyde ⇌ 2 H+ + NADH + 4-Imidazoleacetate  (cytosol)
   Genes: NP_414846.1 or NP_415816.1 or NP_415903.4 or NP_415933.1 or NP_415961.1 or NP_416042.2 or NP_417147.1 or NP_418045.4
   KEGG R04065; MetaNetX MNXR95745

14. 3alpha,7alpha-Dihydroxy-5beta-cholestan-26-al:NAD+ oxidoreductase, EC 1.2.1.3, 1.1.1.70
   H2O + NAD + 3alpha,7alpha-Dihydroxy-5beta-cholestan-26-al ⇌ 2 H+ + NADH + 3alpha,7alpha-Dihydroxy-5beta-cholestanate  (cytosol)
   Genes: NP_414846.1 or NP_415816.1 or NP_415903.4 or NP_415933.1 or NP_415961.1 or NP_416042.2 or NP_417147.1 or NP_418045.4
   KEGG R04506; MetaNetX MNXR108934

15. 3,4-Dihydroxymandelaldehyde:NAD+ oxidoreductase, EC 1.2.1.5
   H2O + NAD + 3,4-Dihydroxymandelaldehyde ⇌ 2 H+ + NADH + Dihydroxymandelic acid  (cytosol)
   Genes: NP_414846.1 or NP_415816.1 or NP_415903.4 or NP_415933.1 or NP_415961.1 or NP_416042.2 or NP_417147.1 or NP_418045.4
   KEGG R04882; MetaNetX MNXR109188

16. 3-Methoxy-4-hydroxyphenylglycolaldehyde:NAD+ oxidoreductase, EC 1.2.1.5
   H2O + NAD + 3-Methoxy-4-hydroxyphenylglycolaldehyde ⇌ 2 H+ + NADH + Vanillylmandelic acid  (cytosol)
   Genes: NP_414846.1 or NP_415816.1 or NP_415903.4 or NP_415933.1 or NP_415961.1 or NP_416042.2 or NP_417147.1 or NP_418045.4
   KEGG R04891; MetaNetX MNXR109196

17. 5-Hydroxyindoleacetaldehyde:NAD+ oxidoreductase, EC 1.2.1.3, 1.1.1.70
   H2O + NAD + 5-Hydroxyindoleacetaldehyde ⇌ 2 H+ + NADH + 5-Hydroxyindoleacetate  (cytosol)
   Genes: NP_414846.1 or NP_415816.1 or NP_415903.4 or NP_415933.1 or NP_415961.1 or NP_416042.2 or NP_417147.1 or NP_418045.4
   KEGG R04903; MetaNetX MNXR109205

18. N4-Acetylaminobutanal:NAD+ oxidoreductase, EC 1.2.1.3, 1.1.1.70
   H2O + NAD + N4-Acetylaminobutanal ⇌ 2 H+ + NADH + 4-Acetamidobutanoate  (cytosol)
   Genes: NP_414846.1 or NP_415816.1 or NP_415903.4 or NP_415933.1 or NP_415961.1 or NP_416042.2 or NP_417147.1 or NP_418045.4
   KEGG R05050; MetaNetX MNXR101805

19. Chloroacetaldehyde:NAD+ oxidoreductase, EC 1.2.1.3, 1.1.1.70
   H2O + NAD + 2-Chloroethanal ⇌ 2 H+ + NADH + Chloroacetic acid  (cytosol)
   Genes: NP_414846.1 or NP_415816.1 or NP_415903.4 or NP_415933.1 or NP_415961.1 or NP_416042.2 or NP_417147.1 or NP_418045.4
   KEGG R05286; MetaNetX MNXR109457

20. Aldehyde:NAD+ oxidoreductase, EC 1.2.1.3, 1.1.1.70
   H2O + NAD + Perillaldehyde ⇌ 2 H+ + NADH + Perillic acid  (cytosol)
   Genes: NP_414846.1 or NP_415816.1 or NP_415903.4 or NP_415933.1 or NP_415961.1 or NP_416042.2 or NP_417147.1 or NP_418045.4
   KEGG R06366; MetaNetX MNXR110183

21. 1-octanal dehydrogenase (NAD+), EC 1.2.1.3, 1.1.1.70
   H2O + NAD + octanal ⇌ 2 H+ + NADH + octanoate  (cytosol)
   Genes: NP_414846.1 or NP_415816.1 or NP_415903.4 or NP_415933.1 or NP_415961.1 or NP_416042.2 or NP_417147.1 or NP_418045.4
   MetaNetX MNXR95760

22. fatty aldehyde dehydrogenase, EC 1.2.1.3, 1.1.1.70
   H2O + NAD + 1-Octanal ⇌ 2 H+ + NADH + octanoate  (cytosol)
   Genes: NP_414846.1 or NP_415816.1 or NP_415903.4 or NP_415933.1 or NP_415961.1 or NP_416042.2 or NP_417147.1 or NP_418045.4

23. glyceraldehyde-3-phosphate dehydrogenase [NAD], EC 1.2.1.3, 1.1.1.70
   H2O + NAD + Glyceraldehyde3-phosphate → 2 H+ + NADH + 3-Phosphoglycerate  (cytosol)
   Genes: NP_414846.1 or NP_415816.1 or NP_415903.4 or NP_415933.1 or NP_415961.1 or NP_416042.2 or NP_417147.1 or NP_418045.4

24. 3-Butyn-1-al:NAD+ oxidoreductase, EC 1.2.1.3, 1.1.1.70
   H2O + NAD + 3-Butyn-1-al ⇌ 2 H+ + NADH + 3-Butynoate  (cytosol)
   Genes: NP_414846.1 or NP_415816.1 or NP_415903.4 or NP_415933.1 or NP_415961.1 or NP_416042.2 or NP_417147.1 or NP_418045.4

Genes: NP_414846.1, NP_415816.1, NP_415903.4, NP_415933.1, NP_415961.1, NP_416042.2, NP_416260.1, NP_417147.1, NP_418045.4